Unassigned in an organism or community that the file does not name
Subsystem of flattened_model_test (manuelgloeckler/ncmw), a genome-scale metabolic model of an organism or community that the file does not name. It holds 4 reactions and 3 genes.

1. DsbD reductase
   Reduced thioredoxin_XH2 + fused thiol:disulfide interchange protein (oxidized)_X -> Oxidized thioredoxin_X + fused thiol:disulfide interchange protein (reduced)_XH2  (cytosol)
   Genes: FAEPRAA2165_00493

2. hydrogen peroxide reductase (thioredoxin)
   Reduced thioredoxin_XH2 + Hydrogen peroxide_H2O2 -> 2 H2O_H2O + Oxidized thioredoxin_X  (cytosol)
   Genes: FAEPRAA2165_00493

3. Selenophosphate synthase
   ATP_C10H16N5O13P3 + H2O_H2O + Selenide_H2Se -> Phosphate_H3O4P + AMP_C10H14N5O7P + Selenophosphate_H3O3PSe  (cytosol)
   Genes: FAEPRAA2165_01593

4. hydrogen peroxide reductase (thioredoxin)
   Reduced thioredoxin_XH2 + Hydrogen peroxide_H2O2 -> 2 H2O_H2O + Oxidized thioredoxin_X  (cytosol)
   Genes: BIFADO_01915

Genes: FAEPRAA2165_01593, FAEPRAA2165_00493, BIFADO_01915